One subsystem of Path2Models BMID000000140819, a genome-scale metabolic model of Rhodopseudomonas palustris (strain TIE-1): 11 reactions and 36 genes.
The model assigns no subsystems; reactions are grouped by the KEGG pathway of their KEGG reaction, so a group may be only a fragment of its pathway. Arrows are two-way because the pipeline did not curate directions.

1. 4-Maleylacetoacetate cis-trans-isomerase, EC 5.2.1.2
   4-maleylacetoacetate <=> 4-fumarylacetoacetate(2-)  (intracellular)
   Genes: Rpal_5152 or MetaCyc_GHPC_5211_MONOMER

2. 4-fumarylacetoacetate fumarylhydrolase, EC 3.7.1.2
   H2O + 4-fumarylacetoacetate(2-) <=> H(+) + acetoacetate + fumarate(2-)  (intracellular)
   Genes: Rpal_5151 or MetaCyc_GHPC_2170_MONOMER or MetaCyc_GHPC_3972_MONOMER or MetaCyc_GHPC_4558_MONOMER or MetaCyc_GHPC_5210_MONOMER

3. Homogentisate:oxygen 1,2-oxidoreductase (decyclizing), EC 1.13.11.5
   H(+) + 4-maleylacetoacetate <=> homogentisate + dioxygen  (intracellular)
   Genes: Rpal_5153 or MetaCyc_GHPC_5212_MONOMER

4. R05404, EC 1.13.11.2
   H(+) + 2-Hydroxy-6-oxoocta-2,4,7-trienoate <=> dioxygen + 3-Vinylcatechol  (intracellular)
   Genes: Rpal_4282

5. phenylacetonitrile aminohydrolase, EC 3.5.5.1
   2 H2O + phenylacetonitrile <=> NH4(+) + phenylacetate  (intracellular)
   Genes: Rpal_4645

6. 2-phenylacetamide amidohydrolase, EC 3.5.1.4
   H(+) + H2O + 2-phenylacetamide <=> H(+) + NH4(+) + phenylacetate  (intracellular)
   Genes: Rpal_1900 or Rpal_1934 or Rpal_3322 or Rpal_4149 or Rpal_4481

7. R05551, EC 3.5.1.4, 3.5.1.49
   H2O + acrylamide <=> acrylate + NH4(+)  (intracellular)
   Genes: Rpal_1900 or Rpal_1934 or Rpal_3322 or Rpal_4149 or Rpal_4481 or MetaCyc_GHPC_838_MONOMER or MetaCyc_GHPC_1669_MONOMER or MetaCyc_GHPC_1918_MONOMER or MetaCyc_GHPC_1998_MONOMER or MetaCyc_GHPC_2802_MONOMER or MetaCyc_GHPC_3969_MONOMER or MetaCyc_GHPC_4192_MONOMER or MetaCyc_GHPC_1952_MONOMER or MetaCyc_GHPC_3354_MONOMER or MetaCyc_GHPC_4524_MONOMER

8. R05509, EC 2.8.3.12
   acetate + acryloyl-CoA(4-) <=> acrylate + acetyl-CoA(4-)  (intracellular)
   Genes: Rpal_1221 or Rpal_2560 or Rpal_2561 or Rpal_5132 or Rpal_5133

9. Acrylonitrile aminohydrolase, EC 3.5.5.1, 3.5.5.5, 3.5.5.7
   H(+) + 2 H2O + acrylonitrile <=> H(+) + acrylate + NH4(+)  (intracellular)
   Genes: Rpal_1751

10. 2-phenylacetamide hydro-lyase (nitrile-forming), EC 4.2.1.84
   H2O + phenylacetonitrile <=> 2-phenylacetamide  (intracellular)
   Genes: Rpal_3145 or Rpal_3146

11. acrylamide hydro-lyase, EC 4.2.1.66, 4.2.1.84
   H2O + acrylonitrile <=> acrylamide  (intracellular)
   Genes: Rpal_3145 or Rpal_3146 or MetaCyc_GHPC_3174_MONOMER or MetaCyc_GHPC_3175_MONOMER

Subsystem: Styrene degradation